ECO_iJO1366 (wbryant/incognito): Nitrogen Metabolism
Organism: Escherichia coli str. K-12 substr. MG1655
13 reactions and 16 genes.

- Dopamine + H2O + O2 → 3,4-Dihydroxyphenylacetaldehyde + Hydrogen peroxide + Ammonium in the periplasm. 4-(2-Aminoethyl)-1,2-benzenediol:oxygen oxidoreductase(deaminating)(flavin-containing) (EC 1.4.3.6), encoded by tynA [b1386].
- Allantoin + H2O → Allantoate + H+ in the cytoplasm. allantoinase (EC 3.5.2.5), encoded by allB [b0512].
- Cyanate + 3 H+ + Bicarbonate → 2 CO2 + Ammonium in the cytoplasm. Cyanate aminohydrolase (EC 4.2.1.104), encoded by cynS [b0340].
- H+ + NADH + 2 Nitric oxide → H2O + Nitrous oxide + NAD+ in the cytoplasm. NADH:flavorubredoxin oxidoreductase (EC 1.7.1.14), encoded by norV [b2710] and norW [b2711].
- Ubiquinol-8 [cytoplasm] + Nitrate [periplasm] → Ubiquinone-8 [cytoplasm] + H2O [periplasm] + Nitrite [periplasm]. Nitrate reductase (Ubiquinol-8) (EC 1.7.99.4), encoded by (napB [b2203] and napA [b2206]) and napC [b2202] and napG [b2205] and napH [b2204].
- 3 Ubiquinol-8 [cytoplasm] + 2 H+ [periplasm] + Nitrite [periplasm] → 3 Ubiquinone-8 [cytoplasm] + 2 H2O [periplasm] + Ammonium [periplasm]. nitrite Reductase (Ubiquinole-8, periplasm), encoded by nrfA [b4070] and nrfB [b4071] and nrfC [b4072] and nrfD [b4073].
- 3 Menaquinol 8 [cytoplasm] + 2 H+ [periplasm] + Nitrite [periplasm] → 3 Menaquinone 8 [cytoplasm] + 2 H2O [periplasm] + Ammonium [periplasm]. nitrite Reductase (Menaquinole-8, periplasm), encoded by nrfA [b4070] and nrfB [b4071] and nrfC [b4072] and nrfD [b4073].
- Menaquinol 8 [cytoplasm] + Nitrate [periplasm] → Menaquinone 8 [cytoplasm] + H2O [periplasm] + Nitrite [periplasm]. Nitrate reductase (Menaquinol-8) (periplasm) (EC 1.7.99.4), encoded by (napB [b2203] and napA [b2206]) and napC [b2202].
- NADH + 2 Nitric oxide + 2 O2 → H+ + NAD+ + 2 Nitrate in the cytoplasm. nitric oxide dioxygenase (EC 1.14.12.17), encoded by hmp [b2552].
- NADPH + 2 Nitric oxide + 2 O2 → H+ + NADP+ + 2 Nitrate in the cytoplasm. nitric oxide dioxygenase (EC 1.14.12.17), encoded by hmp [b2552].
- H2O + O2 + Phenethylamine → Hydrogen peroxide + Ammonium + Phenylacetaldehyde in the periplasm. Phenethylamine oxidase (EC 1.4.3.6), encoded by tynA [b1386].
- H2O + O2 + Tyramine → 4-Hydroxyphenylacetaldehyde + Hydrogen peroxide + Ammonium in the periplasm. Tyramine:oxygen oxidoreductase(deaminating)(flavin-containing) (periplasm) (EC 1.4.3.6), encoded by tynA [b1386].
- 2 H+ + H2O + (-)-Ureidoglycolate → CO2 + Glyoxylate + 2 Ammonium in the cytoplasm. Ureidoglycolate hydrolase (EC 3.5.3.19), encoded by allA [b0505].